NT5023 (franciscozorrilla/melanie_screen_GEMs): Redox Metabolism
Organism: an organism or community that the file does not name
3 reactions and 2 genes.
The model file names no subsystems; reactions are grouped by the subsystem or pathway that their identifiers have in BiGG, VMH, KEGG or MetaCyc, so a group may be only a fragment of its pathway.

reaction | equation | compartment | EC | gene rule | PMID
ALDD1: Aldehyde dehydrogenase  formaldehyde  NAD | Formaldehyde + H2O + NAD+ → Formate + 2 H+ + NADH | cytosol | 1.2.1.46 | LR134354_1_1977 | -
CYTBD2 | 2 H+ [cytosol] + Menaquinol 8 [cytosol] + 0.5 O2 [cytosol] → H2O [cytosol] + Menaquinone 8 [cytosol] + 2 H+ [extracellular space] | several | - | LR134354_1_519 | -
FETRANS | Iron(II) mycobactin T ⇌ Fe2+ + Mycobactin T | cytosol | - | - | -

Genes: LR134354_1_1977, LR134354_1_519